1177117.3 (emmamglass/ProbioticsAndWomensHealth): Tryptophan metabolism
Organism: Vreelandella stevensii S18214
6 reactions and 14 genes.
The model file names no subsystems; reactions are grouped by the subsystem or pathway that their identifiers have in BiGG, VMH, KEGG or MetaCyc, so a group may be only a fragment of its pathway.
Identifiers like lha:LHA_1620 are KEGG genes, often of other species, which seem to stand in for this genome's matching genes.

1. Indole Acetamide Hydrolase (rxn38702_c), EC 3.5.1.4
   Indole-3-acetamide + H2O => Indoleacetate + NH3  (cytosol)
   Genes: lha:LHA_1620 or hhh:CLM76_17490 or lagg:B0E33_10030 or vei:Veis_0353 or mvq:MYVA_1393

2. Indole-3-acetaldehyde:NAD+ oxidoreductase (rxn31901_c), EC 1.2.1.3
   Indoleacetaldehyde + H2O + NAD <=> NADH + 2 H+ + Indoleacetate  (cytosol)
   Genes: ham:HALO0036 or hhh:CLM76_07590 or bxe:Bxe_A0172

3. 5-Hydroxyindoleacetaldehyde:NAD+ oxidoreductase (rxn33432_c), EC 1.2.1.3
   5-Hydroxyindoleacetaldehyde + H2O + NAD <=> 5-Hydroxyindoleacetate + NADH + 2 H+  (cytosol)
   Genes: ham:HALO0036 or hhh:CLM76_07590 or bxe:Bxe_A0172

4. Hydorogen-peroxide:hydrogen-peroxide oxidoreductase (rxn11962_c), EC 1.11.1.21, 1.11.1.6
   2 3-Hydroxyanthranilate + 4 O2 => 2 O2- + Cinnavalininate + 2 H2O2 + 2 H+  (cytosol)
   Genes: mfz:AOB57_009725 or hhh:CLM76_07320

5. 2-Aminomuconate Aminohydrolase (rxn02743_c), EC 3.5.99.5
   o-Aminomuconate + H2O => 4-Oxalocrotonate + NH3  (cytosol)
   Genes: sufl:FIL70_14010 or lrz:BJI69_00890 or xba:C7S18_00565

6. 2-Oxoadipate Dehydrogenase Complex (rxn33618_c), EC 1.2.4.2, 1.8.1.4, 2.3.1.61
   NAD + CoA + 2-Oxoadipate <=> NADH + CO2 + Glutaryl-CoA  (cytosol)
   Genes: hhh:CLM76_11625

Genes: lha:LHA_1620, hhh:CLM76_17490, lagg:B0E33_10030, vei:Veis_0353, mvq:MYVA_1393, ham:HALO0036, hhh:CLM76_07590, bxe:Bxe_A0172, mfz:AOB57_009725, hhh:CLM76_07320, sufl:FIL70_14010, lrz:BJI69_00890, xba:C7S18_00565, hhh:CLM76_11625